A KEGG organism pathway
Organism: Paenibacillus riograndensis (Prokaryotes > Bacteria > Bacilli > Paenibacillus) (part 7 of 8)
Projected from a reference pathway through KEGG orthologs, so not all of it need apply to this organism.

Further reactions:
Adenosyl cobyrinate hexaamide <=> Adenosyl cobinamide. Adenosyl cobyrinate hexaamide + (R)-1-Aminopropan-2-ol <=> Adenosyl cobinamide + H2O (R05226, EC 3.5.1.90). Catalysed by adenosylcobinamide hydrolase: PRIO_1520.
Indole-3-acetaldehyde <=> Indole-3-acetate. Indole-3-acetaldehyde + NAD+ + H2O <=> Indole-3-acetate + NADH + H+ (R02678, EC 1.2.1.3). Catalysed by aldehyde dehydrogenase (NAD+): ywdH.
(Indol-3-yl)acetamide <=> Indole-3-acetate. (Indol-3-yl)acetamide + H2O <=> Indole-3-acetate + Ammonia (R03096, EC 3.5.1.4). Catalysed by amidase: PRIO_1084.
3-Hydroxyanthranilate <=> Cinnavalininate. 2 3-Hydroxyanthranilate + 4 Oxygen <=> Cinnavalininate + 2 Superoxide + 2 Hydrogen peroxide + 2 H+ (R02670, EC 1.11.1.6). Catalysed by catalase: katA (PRIO_1030).
Nicotinate D-ribonucleotide <=> Nicotinate. Nicotinate D-ribonucleotide + Diphosphate + ADP + Orthophosphate <=> Nicotinate + 5-Phospho-alpha-D-ribose 1-diphosphate + ATP + H2O + H+ (R01724, EC 6.3.4.21). Catalysed by nicotinate phosphoribosyltransferase: pncB (PRIO_3916).
Nicotinate D-ribonucleotide <=> Deamino-NAD+. Deamino-NAD+ + H2O <=> AMP + Nicotinate D-ribonucleotide (R03004, EC 3.6.1.22). Catalysed by NAD+ diphosphatase: PRIO_6571.
Nicotinate D-ribonucleotide <=> Nicotinate D-ribonucleoside. Nicotinate D-ribonucleotide + H2O <=> Nicotinate D-ribonucleoside + Orthophosphate (R03346, EC 3.1.3.5). Catalysed by 5'-nucleotidase: PRIO_2208; 2',3'-cyclic-nucleotide 2'-phosphodiesterase / 3'-nucleotidase / 5'-nucleotidase: PRIO_2112.
Nicotinate D-ribonucleoside <=> Nicotinate. Nicotinate D-ribonucleoside + Orthophosphate <=> Nicotinate + alpha-D-Ribose 1-phosphate + H+ (R02295, EC 2.4.2.1). Catalysed by purine-nucleoside phosphorylase: punA1, punA3.
NAD+ <=> NADP+. ATP + NAD+ <=> ADP + NADP+ (R00104, EC 2.7.1.23). Catalysed by NAD+ kinase: ppnK1 (PRIO_5683).
NAD+ <=> Nicotinamide. NAD+ + Histone N6-acetyl-L-lysine + H2O <=> Nicotinamide + Histone-L-lysine + O-Acetyl-ADP-ribose + H+ (R10633, EC 2.3.1.286). Catalysed by NAD-dependent protein deacetylase/lipoamidase: cobB (PRIO_2033).
NAD+ <=> Nicotinamide. NAD+ + Protein N6-acetyl-L-lysine + H2O <=> Nicotinamide + Protein lysine + O-Acetyl-ADP-ribose + H+ (R10634, EC 2.3.1.286). Catalysed by NAD-dependent protein deacetylase/lipoamidase: cobB.
dGDP <=> dGTP. dGTP + Pyruvate <=> dGDP + Phosphoenolpyruvate (R01858, EC 2.7.1.40). Catalysed by pyruvate kinase: pyk, PRIO_2385.
dGDP <=> dGMP. ATP + dGMP <=> ADP + dGDP (R02090, EC 2.7.4.8). Catalysed by guanylate kinase: PRIO_0290, gmk.
dCDP <=> dCMP. ATP + dCMP <=> ADP + dCDP (R01665, EC 2.7.4.25). Catalysed by CMP/dCMP kinase: cmk.
4-Methyl-2-oxopentanoate <=> L-Leucine. L-Leucine + H2O + NAD+ <=> 4-Methyl-2-oxopentanoate + Ammonia + NADH + H+ (R01088, EC 1.4.1.9). Catalysed by leucine dehydrogenase: ldh1, ldh5.
Links Enzyme N6-(lipoyl)lysine + 4-Methyl-2-oxopentanoate and [Dihydrolipoyllysine-residue (2-methylpropanoyl)transferase] S-(3-methylbutanoyl)dihydrolipoyllysine. 4-Methyl-2-oxopentanoate + Enzyme N6-(lipoyl)lysine <=> [Dihydrolipoyllysine-residue (2-methylpropanoyl)transferase] S-(3-methylbutanoyl)dihydrolipoyllysine + CO2 (R01702, EC 1.2.4.4). Catalysed by 2-oxoisovalerate dehydrogenase E1 component subunit alpha: bfmBAA; 2-oxoisovalerate dehydrogenase E1 component subunit beta: bfmBAB.
1,4-beta-D-Mannan <=> D-Mannose. 1,4-beta-D-Mannan + (n-1) H2O <=> n D-Mannose (R01332, EC 3.2.1.78). Catalysed by mannan endo-1,4-beta-mannosidase: PRIO_1194, PRIO_1195, PRIO_1218, PRIO_1710, PRIO_1712, PRIO_1944, PRIO_3317, PRIO_5085.
L-Alanine <=> Pyruvate. L-Alanine + NAD+ + H2O <=> Pyruvate + Ammonia + NADH + H+ (R00396, EC 1.4.1.1). Catalysed by alanine dehydrogenase: ald (PRIO_0356).
L-Alanine <=> D-Alanine (R00401, EC 5.1.1.1). Catalysed by alanine racemase: alr (PRIO_1378).
2,3-Dihydroxytoluene <=> 2-Hydroxy-6-keto-2,4-heptadienoate. 2,3-Dihydroxytoluene + Oxygen <=> 2-Hydroxy-6-keto-2,4-heptadienoate (R04089, EC 1.13.11.2). Catalysed by catechol 2,3-dioxygenase: catE.
Formate <=> Oxalate. Oxalate <=> Formate + CO2 (R00522, EC 4.1.1.2). Catalysed by oxalate decarboxylase: oxdD (PRIO_6004).
4-Guanidinobutanamide <=> 4-Guanidinobutanoate. 4-Guanidinobutanamide + H2O <=> 4-Guanidinobutanoate + Ammonia (R03180, EC 3.5.1.4). Catalysed by amidase: PRIO_1084.
Indole <=> L-Tryptophan. L-Serine + Indole <=> L-Tryptophan + H2O (R00674, EC 4.2.1.20). Catalysed by tryptophan synthase alpha chain: trpA; tryptophan synthase beta chain: trpB.
Pyridoxamine phosphate <=> Pyridoxamine. ATP + Pyridoxamine <=> ADP + Pyridoxamine phosphate (R02493, EC 2.7.1.35). Catalysed by pyridoxine kinase: pdxK.
D-Gluconic acid <=> 6-Phospho-D-gluconate. ATP + D-Gluconic acid <=> ADP + 6-Phospho-D-gluconate (R01737, EC 2.7.1.12). Catalysed by gluconokinase: gntK (PRIO_0153).
2-Dehydro-3-deoxy-D-gluconate <=> (4S)-4,6-Dihydroxy-2,5-dioxohexanoate. 2-Dehydro-3-deoxy-D-gluconate + NAD+ <=> (4S)-4,6-Dihydroxy-2,5-dioxohexanoate + NADH + H+ (R01542, EC 1.1.1.127). Catalysed by 2-dehydro-3-deoxy-D-gluconate 5-dehydrogenase: kduD (PRIO_3973).
O-Phospho-L-serine <=> L-Cysteine. O-Phospho-L-serine + Hydrogen sulfide <=> L-Cysteine + Orthophosphate (R07274, EC 2.5.1.47). Catalysed by cysteine synthase: cysK1, ytkP, cysK3.
Thymine <=> Thymidine. Thymidine + Orthophosphate <=> Thymine + 2-Deoxy-D-ribose 1-phosphate (R01570, EC 2.4.2.2). Catalysed by pyrimidine-nucleoside phosphorylase: pdp; purine/pyrimidine-nucleoside phosphorylase: PRIO_1487.
Thymidine <=> dTMP. ATP + Thymidine <=> ADP + dTMP (R01567, EC 2.7.1.21). Catalysed by thymidine kinase: tdk (PRIO_4653).
dTTP <=> dTMP. dTTP + H2O <=> dTMP + Diphosphate (R11323, EC 3.6.1.-). Catalysed by nucleoside triphosphate pyrophosphatase: PRIO_5381.
Thymidine <=> dTMP. dTMP + H2O <=> Thymidine + Orthophosphate (R01569, EC 3.1.3.5, 3.1.3.89, 3.1.3.-). Catalysed by 5'-nucleotidase: PRIO_2208; 2',3'-cyclic-nucleotide 2'-phosphodiesterase / 3'-nucleotidase / 5'-nucleotidase: PRIO_2112; 5'-deoxynucleotidase: PRIO_2355; pyrimidine 5'-nucleotidase: PRIO_1547.
Biotin <=> Biotinyl-5'-AMP. ATP + Biotin <=> Diphosphate + Biotinyl-5'-AMP (R01074, EC 6.3.4.15). Catalysed by BirA family transcriptional regulator, biotin operon repressor / biotin---[acetyl-CoA-carboxylase] ligase: PRIO_4440.
Biotinyl-5'-AMP <=> Holo-[carboxylase]. Biotinyl-5'-AMP + Apo-[carboxylase] <=> AMP + Holo-[carboxylase] (R05145, EC 6.3.4.15). Catalysed by BirA family transcriptional regulator, biotin operon repressor / biotin---[acetyl-CoA-carboxylase] ligase: PRIO_4440.
Allantoate <=> (S)-Ureidoglycine. Allantoate + H2O <=> (S)-Ureidoglycine + Ammonia + CO2 (R02423, EC 3.5.3.9). Catalysed by allantoate deiminase: PRIO_1629.
HCO3- <=> CO2. HCO3- + H+ <=> CO2 + H2O (R10092, EC 4.2.1.1). Catalysed by carbonic anhydrase: ytiB (PRIO_4115); carbonic anhydrase: PRIO_1662.
(S)-Ureidoglycine <=> Glycine. (S)-Ureidoglycine + Glyoxylate <=> Glycine + Oxalureate (R10908, EC 2.6.1.112). Catalysed by (S)-ureidoglycine---glyoxylate transaminase: pucG (PRIO_1630).
alpha-Maltose 1-phosphate <=> Amylose. alpha-Maltose 1-phosphate + Amylose(n) <=> Orthophosphate + Amylose(n+2) (R09994, EC 2.4.99.16). Catalysed by starch synthase (maltosyl-transferring): PRIO_4932.
Starch <=> Dextrin. Starch <=> Dextrin + Maltose (R02112, EC 3.2.1.133). Catalysed by cyclomaltodextrinase / maltogenic alpha-amylase / neopullulanase: nplT (PRIO_1829), PRIO_3797.
Starch <=> Cyclomaltodextrin (R11260, EC 2.4.1.19). Catalysed by cyclomaltodextrin glucanotransferase: PRIO_3297.
Cyclomaltodextrin <=> Maltodextrin. Cyclomaltodextrin + H2O <=> Maltodextrin (R03122, EC 3.2.1.54). Catalysed by cyclomaltodextrinase / maltogenic alpha-amylase / neopullulanase: nplT, PRIO_3797.
Maltodextrin <=> Maltose. Maltodextrin + H2O <=> Maltose (R11262, EC 3.2.1.133). Catalysed by cyclomaltodextrinase / maltogenic alpha-amylase / neopullulanase: nplT, PRIO_3797.
Maltose <=> D-Glucose. Maltose + H2O <=> 2 D-Glucose (R00028, EC 3.2.1.20). Catalysed by alpha-glucosidase: PRIO_0631.
Maltose <=> D-Glucose. Maltose + Orthophosphate <=> D-Glucose + beta-D-Glucose 1-phosphate (R01555, EC 2.4.1.8). Catalysed by maltose phosphorylase: yvdK (PRIO_2156), PRIO_4729.
S-Adenosyl-L-homocysteine <=> S-Inosyl-L-homocysteine. S-Adenosyl-L-homocysteine + H2O <=> S-Inosyl-L-homocysteine + Ammonia (R00193, EC 3.5.4.28). Catalysed by 5-methylthioadenosine/S-adenosylhomocysteine deaminase: mtaD, PRIO_5588.
4a-Hydroxytetrahydrobiopterin <=> Dihydrobiopterin. 4a-Hydroxytetrahydrobiopterin <=> Dihydrobiopterin + H2O (R04734, EC 4.2.1.96). Catalysed by 4a-hydroxytetrahydrobiopterin dehydratase: PRIO_0097.
Tetrahydrobiopterin <=> 7,8-Dihydrobiopterin. Tetrahydrobiopterin + NADP+ <=> 7,8-Dihydrobiopterin + NADPH + H+ (R11765, EC 1.5.1.3). Catalysed by dihydrofolate reductase: PRIO_3813.
Naringenin <=> Naringenin 7-O-beta-D-glucoside. Naringenin 7-O-beta-D-glucoside + H2O <=> Naringenin + beta-D-Glucose (R13081, EC 3.2.1.21). Catalysed by beta-glucosidase: PRIO_1846, bglB, PRIO_3096, PRIO_5970.
(S)-4-Hydroxymandelonitrile <=> Dhurrin. Dhurrin + H2O <=> (S)-4-Hydroxymandelonitrile + beta-D-Glucose (R10035, EC 3.2.1.21). Catalysed by beta-glucosidase: PRIO_1846, bglB, PRIO_3096, PRIO_5970.
N-Acylsphingosine <=> Glucosylceramide. Glucosylceramide + H2O <=> D-Glucose + N-Acylsphingosine (R01498, EC 3.2.1.45). Catalysed by glucosylceramidase: PRIO_1977.
Reduced FMN <=> FMN. Reduced FMN + NADP+ <=> FMN + NADPH + H+ (R05706, EC 1.5.1.38, 1.5.1.39). Catalysed by FMN reductase: PRIO_0587; FMN reductase [NAD(P)H]: nfrA2.
Reduced FMN <=> Prenylated FMNH2. Dimethylallyl phosphate + Reduced FMN <=> Prenylated FMNH2 + Orthophosphate (R11225, EC 2.5.1.129). Catalysed by flavin prenyltransferase: PRIO_4479.
S-(Hydroxymethyl)glutathione <=> S-Formylglutathione. S-(Hydroxymethyl)glutathione + NAD+ <=> S-Formylglutathione + NADH + H+ (R06983, EC 1.1.1.284). Catalysed by S-(hydroxymethyl)glutathione dehydrogenase / alcohol dehydrogenase: adhB.
D-Galacturonate <=> D-Galactaro-1,5-lactone. D-Galacturonate + NAD+ <=> D-Galactaro-1,5-lactone + NADH + H+ (R10841, EC 1.1.1.203). Catalysed by uronate dehydrogenase: PRIO_1815.
Molybdoenzyme molybdenum cofactor <=> Guanylyl molybdenum cofactor. Molybdoenzyme molybdenum cofactor + GTP <=> Guanylyl molybdenum cofactor + Diphosphate (R11581, EC 2.7.7.77). Catalysed by molybdenum cofactor guanylyltransferase: PRIO_6360.
Dopamine <=> 3-Methoxytyramine. S-Adenosyl-L-methionine + Dopamine <=> S-Adenosyl-L-homocysteine + 3-Methoxytyramine (R04301, EC 2.1.1.6). Catalysed by catechol O-methyltransferase: mdmC (PRIO_1369).
Homovanillate <=> 3,4-Dihydroxyphenylacetate. S-Adenosyl-L-methionine + 3,4-Dihydroxyphenylacetate <=> S-Adenosyl-L-homocysteine + Homovanillate (R03304, EC 2.1.1.6). Catalysed by catechol O-methyltransferase: mdmC.
Propanoate <=> Propanoyl-CoA. ATP + Propanoate + CoA <=> AMP + Diphosphate + Propanoyl-CoA (R00925, EC 6.2.1.1). Catalysed by acetyl-CoA synthetase: ytcI, acsA.
Propanoate <=> Propanoyl phosphate. ATP + Propanoate <=> ADP + Propanoyl phosphate (R01353, EC 2.7.2.1). Catalysed by acetate kinase: ackA.
D-Tagatose 6-phosphate <=> D-Tagatose 1,6-bisphosphate. D-Tagatose 6-phosphate + ATP <=> D-Tagatose 1,6-bisphosphate + ADP (R03236, EC 2.7.1.11). Catalysed by 6-phosphofructokinase 1: pfkA; 6-phosphofructokinase 2: pfkB.
D-Tagatose 6-phosphate <=> D-Tagatose 1,6-bisphosphate. CTP + D-Tagatose 6-phosphate <=> CDP + D-Tagatose 1,6-bisphosphate (R03237, EC 2.7.1.11). Catalysed by 6-phosphofructokinase 1: pfkA; 6-phosphofructokinase 2: pfkB.
D-Tagatose 6-phosphate <=> D-Tagatose 1,6-bisphosphate. UTP + D-Tagatose 6-phosphate <=> UDP + D-Tagatose 1,6-bisphosphate (R03238, EC 2.7.1.11). Catalysed by 6-phosphofructokinase 1: pfkA; 6-phosphofructokinase 2: pfkB.
D-Tagatose 6-phosphate <=> D-Tagatose 1,6-bisphosphate. ITP + D-Tagatose 6-phosphate <=> IDP + D-Tagatose 1,6-bisphosphate (R03239, EC 2.7.1.11). Catalysed by 6-phosphofructokinase 1: pfkA; 6-phosphofructokinase 2: pfkB.
myo-Inositol 4-phosphate <=> myo-Inositol. myo-Inositol 4-phosphate + H2O <=> myo-Inositol + Orthophosphate (R01186, EC 3.1.3.25). Catalysed by myo-inositol-1(or 4)-monophosphatase: PRIO_0740.
Glycerone <=> Glycerol. Glycerol + NAD+ <=> Glycerone + NADH + H+ (R01034, EC 1.1.1.6). Catalysed by glycerol dehydrogenase: dhaD1 (PRIO_2611), dhaD3 (PRIO_2677).
Agmatine <=> N-Carbamoylputrescine. Agmatine + H2O <=> N-Carbamoylputrescine + Ammonia (R01416, EC 3.5.3.12). Catalysed by agmatine deiminase: aguA1 (PRIO_0461).
N-Carbamoylputrescine <=> Putrescine. N-Carbamoylputrescine + H2O <=> Putrescine + CO2 + Ammonia (R01152, EC 3.5.1.53). Catalysed by N-carbamoylputrescine amidase: CPA (PRIO_0462).
4-Aminobutyraldehyde <=> 4-Aminobutanoate. 4-Aminobutyraldehyde + NADP+ + H2O <=> 4-Aminobutanoate + NADPH + H+ (R01986, EC 1.2.1.3). Catalysed by aldehyde dehydrogenase (NAD+): ywdH.
4-Aminobutyraldehyde <=> 4-Aminobutanoate. 4-Aminobutyraldehyde + NAD+ + H2O <=> 4-Aminobutanoate + NADH + H+ (R02549, EC 1.2.1.3). Catalysed by aldehyde dehydrogenase (NAD+): ywdH.
Putrescine <=> N-Acetylputrescine. Acetyl-CoA + Putrescine <=> CoA + N-Acetylputrescine (R01154, EC 2.3.1.57). Catalysed by diamine N-acetyltransferase: PRIO_6706.
Agmatine <=> N1-[(S)-3-amino-3-carboxypropyl]agmatine. N1-[(S)-3-amino-3-carboxypropyl]agmatine + NADP+ + H2O <=> Agmatine + L-Aspartate 4-semialdehyde + NADPH + H+ (R13291, EC 1.5.1.55). Catalysed by carboxyaminopropylagmatine dehydrogenase: PRIO_2443.
N1-[(S)-3-amino-3-carboxypropyl]agmatine <=> N1-(3-Aminopropyl)agmatine. N1-[(S)-3-amino-3-carboxypropyl]agmatine <=> N1-(3-Aminopropyl)agmatine + CO2 (R13284, EC 4.1.1.127). Catalysed by carboxyaminopropylagmatine decarboxylase: nspC (PRIO_2444).
L-Adrenaline <=> L-Metanephrine. S-Adenosyl-L-methionine + L-Adrenaline <=> S-Adenosyl-L-homocysteine + L-Metanephrine (R02920, EC 2.1.1.6). Catalysed by catechol O-methyltransferase: mdmC.
3,4-Dihydroxymandelaldehyde <=> 3,4-Dihydroxyphenylethyleneglycol. 3,4-Dihydroxyphenylethyleneglycol + NAD+ <=> 3,4-Dihydroxymandelaldehyde + NADH + H+ (R04880, EC 1.1.1.1). Catalysed by S-(hydroxymethyl)glutathione dehydrogenase / alcohol dehydrogenase: adhB; acetaldehyde dehydrogenase / alcohol dehydrogenase: ADH2.
3,4-Dihydroxyphenylethyleneglycol <=> 3-Methoxy-4-hydroxyphenylethyleneglycol. S-Adenosyl-L-methionine + 3,4-Dihydroxyphenylethyleneglycol <=> S-Adenosyl-L-homocysteine + 3-Methoxy-4-hydroxyphenylethyleneglycol (R04881, EC 2.1.1.6). Catalysed by catechol O-methyltransferase: mdmC.
3,4-Dihydroxymandelate <=> 3-Methoxy-4-hydroxymandelate. S-Adenosyl-L-methionine + 3,4-Dihydroxymandelate <=> S-Adenosyl-L-homocysteine + 3-Methoxy-4-hydroxymandelate (R04887, EC 2.1.1.6). Catalysed by catechol O-methyltransferase: mdmC.
L-Noradrenaline <=> L-Normetanephrine. S-Adenosyl-L-methionine + L-Noradrenaline <=> S-Adenosyl-L-homocysteine + L-Normetanephrine (R02534, EC 2.1.1.6). Catalysed by catechol O-methyltransferase: mdmC.
N-Methylhydantoin <=> N-Carbamoylsarcosine. ATP + N-Methylhydantoin + 2 H2O <=> ADP + Orthophosphate + N-Carbamoylsarcosine (R03187, EC 3.5.2.14). Catalysed by N-methylhydantoinase A: PRIO_4582; N-methylhydantoinase B: PRIO_4126, PRIO_4581.
3'-Phosphoadenylyl sulfate <=> Adenylyl sulfate. 3'-Phosphoadenylyl sulfate + H2O <=> Adenylyl sulfate + Orthophosphate (R00508, EC 3.1.3.7). Catalysed by bifunctional oligoribonuclease and PAP phosphatase NrnA: PRIO_4027.
D-Galactose <=> D-Tagatose (R13545, EC 5.3.1.4). Catalysed by L-arabinose isomerase: araA2.
UDP-L-arabinose <=> UDP-L-arabinofuranose (R09009, EC 5.4.99.9). Catalysed by UDP-galactopyranose mutase: glf1, glf3.
Arabinan <=> L-Arabinose. Arabinan + H2O <=> Arabinan + L-Arabinose (R01762, EC 3.2.1.55). Catalysed by alpha-L-arabinofuranosidase: xsa1 (PRIO_1893), xsa3 (PRIO_2089), abfA (PRIO_2725); arabinoxylan arabinofuranohydrolase: xynD1 (PRIO_5021), xynD3 (PRIO_5036).
Lactose <=> alpha-D-Glucose + D-Galactose. Lactose + H2O <=> alpha-D-Glucose + D-Galactose (R01678, EC 3.2.1.23). Catalysed by beta-galactosidase: PRIO_2279.
Raffinose <=> Sucrose. Raffinose + H2O <=> D-Galactose + Sucrose (R01103, EC 3.2.1.22). Catalysed by alpha-galactosidase: melA3 (PRIO_3664); alpha-galactosidase: PRIO_2291, PRIO_3323.
Raffinose <=> Melibiose. Raffinose + H2O <=> Melibiose + D-Fructose (R02410, EC 3.2.1.26). Catalysed by beta-fructofuranosidase: PRIO_1691, PRIO_2595.
Melibiose <=> D-Glucose. Melibiose + H2O <=> D-Galactose + D-Glucose (R01101, EC 3.2.1.22). Catalysed by alpha-galactosidase: melA3; alpha-galactosidase: PRIO_2291, PRIO_3323.
Stachyose <=> D-Gal alpha 1->6D-Gal alpha 1->6D-Glucose. Stachyose + H2O <=> D-Gal alpha 1->6D-Gal alpha 1->6D-Glucose + D-Fructose (R03635, EC 3.2.1.26). Catalysed by beta-fructofuranosidase: PRIO_1691, PRIO_2595.
D-Gal alpha 1->6D-Gal alpha 1->6D-Glucose <=> D-Galactose. D-Gal alpha 1->6D-Gal alpha 1->6D-Glucose + H2O <=> D-Galactose + Melibiose (R05549, EC 3.2.1.22). Catalysed by alpha-galactosidase: melA3; alpha-galactosidase: PRIO_2291, PRIO_3323.
Raffinose <=> Stachyose. Stachyose + H2O <=> Raffinose + D-Galactose (R03634, EC 3.2.1.22). Catalysed by alpha-galactosidase: melA3; alpha-galactosidase: PRIO_2291, PRIO_3323.
sn-Glycerol 3-phosphate <=> Glycerone phosphate. sn-Glycerol 3-phosphate + NAD+ <=> Glycerone phosphate + NADH + H+ (R00842, EC 1.1.1.94). Catalysed by glycerol-3-phosphate dehydrogenase (NAD(P)+): gpsA (PRIO_4492).
sn-Glycerol 3-phosphate <=> Glycerone phosphate. sn-Glycerol 3-phosphate + NADP+ <=> Glycerone phosphate + NADPH + H+ (R00844, EC 1.1.1.94). Catalysed by glycerol-3-phosphate dehydrogenase (NAD(P)+): gpsA.
sn-Glycerol 3-phosphate <=> Glycerol. ATP + Glycerol <=> ADP + sn-Glycerol 3-phosphate (R00847, EC 2.7.1.30). Catalysed by glycerol kinase: glpK2 (PRIO_4519).
sn-Glycerol 3-phosphate <=> 1-Acyl-sn-glycerol 3-phosphate. Acyl phosphate + sn-Glycerol 3-phosphate <=> 1-Acyl-sn-glycerol 3-phosphate + Orthophosphate (R12241, EC 2.3.1.275). Catalysed by acyl phosphate:glycerol-3-phosphate acyltransferase: PRIO_4493.
1,2-Diacyl-sn-glycerol <=> Phosphatidate. ATP + 1,2-Diacyl-sn-glycerol <=> ADP + Phosphatidate (R02240, EC 2.7.1.107). Catalysed by diacylglycerol kinase (ATP): dagK (PRIO_0816), PRIO_6584.
1,2-Diacyl-sn-glycerol <=> 3-D-Glucosyl-1,2-diacylglycerol. UDP-glucose + 1,2-Diacyl-sn-glycerol <=> UDP + 3-D-Glucosyl-1,2-diacylglycerol (R02689, EC 2.4.1.315). Catalysed by processive 1,2-diacylglycerol beta-glucosyltransferase: PRIO_1573.
3-D-Glucosyl-1,2-diacylglycerol <=> Diglucosyldiacylglycerol. 3-D-Glucosyl-1,2-diacylglycerol + UDP-glucose <=> Diglucosyldiacylglycerol + UDP (R04377, EC 2.4.1.315). Catalysed by processive 1,2-diacylglycerol beta-glucosyltransferase: PRIO_1573.
N-Acetyl-D-glucosamine 6-phosphate <=> D-Glucosamine 6-phosphate. N-Acetyl-D-glucosamine 6-phosphate + H2O <=> D-Glucosamine 6-phosphate + Acetate (R02059, EC 3.5.1.25). Catalysed by N-acetylglucosamine-6-phosphate deacetylase: nagA (PRIO_5568).
N-Acetyl-D-glucosamine 6-phosphate <=> N-Acetyl-D-mannosamine 6-phosphate (R02087, EC 5.1.3.9). Catalysed by N-acylglucosamine-6-phosphate 2-epimerase: PRIO_1344, nanE (PRIO_5513).
N-Acetyl-D-glucosamine 6-phosphate <=> N-Acetylmuramic acid 6-phosphate. (R)-Lactate + N-Acetyl-D-glucosamine 6-phosphate <=> N-Acetylmuramic acid 6-phosphate + H2O (R08555, EC 4.2.1.126). Catalysed by N-acetylmuramic acid 6-phosphate etherase: murQ (PRIO_4964).
Lactosylceramide <=> Globotriaosylceramide. H2O + Globotriaosylceramide <=> D-Galactose + Lactosylceramide (R05961, EC 3.2.1.22). Catalysed by alpha-galactosidase: melA3; alpha-galactosidase: PRIO_2291, PRIO_3323.
Globotriaosylceramide <=> Globoside. H2O + Globoside <=> N-Acetyl-D-galactosamine + Globotriaosylceramide (R05963, EC 3.2.1.52). Catalysed by hexosaminidase: PRIO_1174.
GM3 <=> GM2. GM2 + H2O <=> GM3 + N-Acetyl-D-galactosamine (R06004, EC 3.2.1.52). Catalysed by hexosaminidase: PRIO_1174.
Pectate <=> 4-(4-Deoxy-alpha-D-gluc-4-enuronosyl)-D-galacturonate. Pectate <=> 4-(4-Deoxy-alpha-D-gluc-4-enuronosyl)-D-galacturonate + Pectate (R02361, EC 4.2.2.2). Catalysed by pectate lyase: PRIO_0316.
5-Dehydro-4-deoxy-D-glucuronate <=> (4S)-4,6-Dihydroxy-2,5-dioxohexanoate (R04383, EC 5.3.1.17). Catalysed by 4-deoxy-L-threo-5-hexosulose-uronate ketol-isomerase: kduI (PRIO_3971).
4-Deoxy-L-threo-hex-4-enopyranuronate <=> 5-Dehydro-4-deoxy-D-glucuronate (R13196, EC 4.2.99.25). Catalysed by unsaturated pyranuronate lyase: PRIO_6497.
CDP-diacylglycerol <=> Phosphatidylglycerophosphate. CDP-diacylglycerol + sn-Glycerol 3-phosphate <=> CMP + Phosphatidylglycerophosphate (R01801, EC 2.7.8.5). Catalysed by CDP-diacylglycerol---glycerol-3-phosphate 3-phosphatidyltransferase: PRIO_4002.
Phosphatidylglycerophosphate <=> Phosphatidylglycerol. Phosphatidylglycerophosphate + H2O <=> Phosphatidylglycerol + Orthophosphate (R02029, EC 3.1.3.27). Catalysed by phosphatidylglycerophosphatase: PRIO_1875.
CDP-diacylglycerol + Phosphatidylglycerol <=> Cardiolipin. Phosphatidylglycerol + CDP-diacylglycerol <=> Cardiolipin + CMP (R02030, EC 2.7.8.41). Catalysed by cardiolipin synthase (CMP-forming): PRIO_0921.
Cardiolipin <=> Phosphatidylglycerol. 2 Phosphatidylglycerol <=> Cardiolipin + Glycerol (R07390, EC 2.7.8.-). Catalysed by cardiolipin synthase A/B: PRIO_0679, cls1 (PRIO_1231), cls3 (PRIO_6344).
D-Glucose 6-phosphate <=> D-Glucose. ATP + D-Glucose <=> ADP + D-Glucose 6-phosphate (R00299, EC 2.7.1.2). Catalysed by glucokinase: glcK, PRIO_1345, PRIO_1761, PRIO_3197, PRIO_5511.
D-Glucose 6-phosphate <=> D-Fructose 6-phosphate (R00771, EC 5.3.1.9). Catalysed by glucose-6-phosphate isomerase: pgi.
Lactosylceramide <=> Glucosylceramide. Lactosylceramide + H2O <=> Glucosylceramide + D-Galactose (R03355, EC 3.2.1.23). Catalysed by beta-galactosidase: PRIO_2279.
Lactosylceramide sulfate <=> Gangliotriaosylceramide-II3 sulfate. Gangliotriaosylceramide-II3 sulfate + H2O <=> Lactosylceramide sulfate + N-Acetyl-D-galactosamine (R12963, EC 3.2.1.52). Catalysed by hexosaminidase: PRIO_1174.
Cys-Gly <=> Glycine + L-Cysteine. Cys-Gly + H2O <=> L-Cysteine + Glycine (R00899, EC 3.4.11.1). Catalysed by leucyl aminopeptidase: pepA (PRIO_1601).
R-S-Cysteinylglycine <=> S-Substituted L-cysteine. R-S-Cysteinylglycine + H2O <=> S-Substituted L-cysteine + Glycine (R04951, EC 3.4.11.1). Catalysed by leucyl aminopeptidase: pepA.
Glutathione disulfide <=> Glutathione. Hydrogen peroxide + 2 Glutathione <=> Glutathione disulfide + 2 H2O (R00274, EC 1.11.1.9). Catalysed by glutathione peroxidase: bsaA (PRIO_1455).
L-Fucose <=> L-Fuculose (R03163, EC 5.3.1.25, 5.3.1.3). Catalysed by L-fucose/D-arabinose isomerase: fucI (PRIO_2692).
L-Fuculose 1-phosphate <=> Glycerone phosphate. L-Fuculose 1-phosphate <=> Glycerone phosphate + (S)-Lactaldehyde (R02262, EC 4.1.2.17). Catalysed by L-fuculose-phosphate aldolase: PRIO_2694.
L-Fucono-1,5-lactone <=> L-Fuconate. L-Fucono-1,5-lactone + H2O <=> L-Fuconate (R10689, EC 3.1.1.120). Catalysed by L-fucono-1,5-lactonase: PRIO_5048.
4-Hydroxy-2-oxoglutarate <=> Glyoxylate. 4-Hydroxy-2-oxoglutarate <=> Pyruvate + Glyoxylate (R00470, EC 4.1.3.42). Catalysed by 2-dehydro-3-deoxyphosphogluconate aldolase / (4S)-4-hydroxy-2-oxoglutarate aldolase: PRIO_5238.
L-Asparagine <=> L-Aspartate. ATP + L-Aspartate + L-Glutamine + H2O <=> AMP + Diphosphate + L-Asparagine + L-Glutamate (R00578, EC 6.3.5.4). Catalysed by asparagine synthase (glutamine-hydrolysing): PRIO_0981, asnO (PRIO_5500).
ITP <=> IMP. ITP + H2O <=> IMP + Diphosphate (R00720, EC 3.6.1.66). Catalysed by XTP/dITP diphosphohydrolase: PRIO_5520.
ITP <=> IDP. ATP + IDP <=> ADP + ITP (R00722, EC 2.7.4.6). Catalysed by nucleoside-diphosphate kinase: PRIO_4476.
Ethanol <=> Acetaldehyde. Ethanol + NADP+ <=> Acetaldehyde + NADPH + H+ (R00746, EC 1.1.1.2). Catalysed by alcohol dehydrogenase (NADP+): adhA (PRIO_3506).
Ethanol <=> Acetaldehyde. Ethanol + NAD+ <=> Acetaldehyde + NADH + H+ (R00754, EC 1.1.1.1). Catalysed by S-(hydroxymethyl)glutathione dehydrogenase / alcohol dehydrogenase: adhB; acetaldehyde dehydrogenase / alcohol dehydrogenase: ADH2.
D-Sorbitol <=> D-Fructose. D-Sorbitol + NAD+ <=> D-Fructose + NADH + H+ (R00875, EC 1.1.1.14). Catalysed by L-iditol 2-dehydrogenase: ydjJ.
D-Ribose <=> D-Ribose 5-phosphate. ATP + D-Ribose <=> ADP + D-Ribose 5-phosphate (R01051, EC 2.7.1.15). Catalysed by ribokinase: PRIO_1033.
ADP-ribose <=> D-Ribose 5-phosphate. ADP-ribose + H2O <=> AMP + D-Ribose 5-phosphate (R01054, EC 3.6.1.13, 3.6.1.-). Catalysed by ADP-ribose diphosphatase: PRIO_4640.
Butanal <=> Butanoyl-CoA. Butanal + CoA + NAD+ <=> Butanoyl-CoA + NADH + H+ (R01172, EC 1.2.1.10). Catalysed by acetaldehyde dehydrogenase / alcohol dehydrogenase: ADH2.
O-Acetyl-L-homoserine <=> L-Homocysteine. O-Acetyl-L-homoserine + Hydrogen sulfide <=> L-Homocysteine + Acetate (R01287, EC 2.5.1.49). Catalysed by O-acetylhomoserine (thiol)-lyase: PRIO_3906, cysD.
2-Oxosuccinamate <=> Oxaloacetate. 2-Oxosuccinamate + H2O <=> Oxaloacetate + Ammonia (R00348, EC 3.5.1.3). Catalysed by omega-amidase: mtnU.
1,4-beta-D-Xylan <=> D-Xylose. D-Xylose + 1,4-beta-D-Xylan <=> 1,4-beta-D-Xylan + H2O (R01433, EC 3.2.1.37). Catalysed by xylan 1,4-beta-xylosidase: PRIO_1963, xylB1 (PRIO_2309), PRIO_3594, xynB1 (PRIO_3942), xynB3 (PRIO_4855), xylB3 (PRIO_5002), PRIO_5065, xynB2 (PRIO_5425); xylan 1,4-beta-xylosidase: xylA1 (PRIO_3948), xylA3 (PRIO_4853).
D-Xylose <=> D-Xylonolactone. D-Xylose + NAD+ <=> D-Xylonolactone + NADH + H+ (R01429, EC 1.1.1.121, 1.1.1.175). Catalysed by D-xylose 1-dehydrogenase (NADP+, D-xylono-1,5-lactone-forming): PRIO_6414.
D-Xylonate <=> 2-Dehydro-3-deoxy-D-xylonate. D-Xylonate <=> 2-Dehydro-3-deoxy-D-xylonate + H2O (R02429, EC 4.2.1.82). Catalysed by xylonate dehydratase: yagF (PRIO_4856).
2-Dehydro-3-deoxy-D-xylonate <=> Pyruvate. 2-Dehydro-3-deoxy-D-xylonate <=> Pyruvate + Glycolaldehyde (R01782, EC 4.1.2.28). Catalysed by 2-dehydro-3-deoxy-D-pentonate aldolase: yagE (PRIO_4858).
D-Xylose <=> D-Xylonolactone. D-Xylose + NADP+ <=> D-Xylonolactone + NADPH + H+ (R01430, EC 1.1.1.179). Catalysed by D-xylose 1-dehydrogenase (NADP+, D-xylono-1,5-lactone-forming): PRIO_6414.
D-Xylose <=> D-Xylulose (R01432, EC 5.3.1.5). Catalysed by xylose isomerase: xylA7.
Cob(I)alamin <=> Cobamide coenzyme. ATP + Cob(I)alamin <=> Triphosphate + Cobamide coenzyme (R01492, EC 2.5.1.17). Catalysed by cob(I)alamin adenosyltransferase: yvqK.
Deoxycytidine <=> dCMP. dCMP + H2O <=> Deoxycytidine + Orthophosphate (R01664, EC 3.1.3.5, 3.1.3.89, 3.1.3.-). Catalysed by 5'-nucleotidase: PRIO_2208; 2',3'-cyclic-nucleotide 2'-phosphodiesterase / 3'-nucleotidase / 5'-nucleotidase: PRIO_2112; 5'-deoxynucleotidase: PRIO_2355; pyrimidine 5'-nucleotidase: PRIO_1547.
Deoxycytidine <=> dCMP. ATP + Deoxycytidine <=> ADP + dCMP (R01666, EC 2.7.1.74). Catalysed by deoxyadenosine/deoxycytidine kinase: dck.
Butanoic acid <=> Butanoyl-CoA. Butanoyl-CoA + Acetate <=> Butanoic acid + Acetyl-CoA (R01179, EC 2.8.3.8). Catalysed by acetate CoA/acetoacetate CoA-transferase alpha subunit: PRIO_0484, atoD; acetate CoA/acetoacetate CoA-transferase beta subunit: ctfB1, ctfB3.

This pathway is Metabolic pathways - Paenibacillus riograndensis.
KEGG pathway pri01100
